One subsystem of KBase model GCF_001547995.1, a genome-scale metabolic model of Asaia bogorensis NBRC 16594: 12 reactions and 19 genes.
The model file names no subsystems; reactions are grouped by the subsystem or pathway that their identifiers have in BiGG, VMH, KEGG or MetaCyc, so a group may be only a fragment of its pathway.

- L-Alanine + Glyoxalate <-> Pyruvate + Glycine in the cytosol. L-Alanine:glyoxylate aminotransferase (EC 2.6.1.44), encoded by Asbog_RS14025.
- 2 H2O + NAD + 1-Pyrroline-5-carboxylate <-> NADH + L-Glutamate + H+ in the cytosol. (S)-1-pyrroline-5-carboxylate:NAD+ oxidoreductase (EC 1.5.1.12), encoded by putA and putA.
- L-Glutamine + D-fructose-6-phosphate <-> L-Glutamate + D-Glucosamine phosphate in the cytosol. L-glutamine:D-fructose-6-phosphate isomerase (deaminating) (EC 2.6.1.16), encoded by glmS.
- ATP + NH3 + L-Glutamate -> ADP + Phosphate + L-Glutamine + H+ in the cytosol. L-Glutamate:ammonia ligase (ADP-forming) (EC 6.3.1.2), encoded by glnA.
- H2O + ATP + L-Aspartate + L-Glutamine -> PPi + AMP + L-Glutamate + 2 H+ + L-Asparagine in the cytosol. L-aspartate:L-glutamine amido-ligase (AMP-forming) (EC 6.3.5.4), encoded by asnB.
- 2-Oxoglutarate + L-Aspartate <-> L-Glutamate + Oxaloacetate in the cytosol. L-Aspartate:2-oxoglutarate aminotransferase (EC 2.6.1.1), encoded by pdxR and Asbog_RS04825 and pdxR and Asbog_RS00620 and Asbog_RS04830 and Asbog_RS10925.
- NADP + 2 L-Glutamate <-> NADPH + 2-Oxoglutarate + L-Glutamine + H+ in the cytosol. L-Glutamate:NADP+ oxidoreductase (transaminating) (EC 1.4.1.13), encoded by gltB and Asbog_RS09170.
- H2O + L-Glutamine -> NH3 + L-Glutamate in the cytosol. L-Glutamine amidohydrolase (EC 3.5.1.2, 3.5.1.38, 6.3.5.4), encoded by Asbog_RS11020 or Asbog_RS02255.
- H2O + NAD + 4-Oxobutanoate -> NADH + Succinate + 2 H+ in the cytosol. Succinate-semialdehyde:NAD+ oxidoreductase (EC 1.2.1.16, 1.2.1.24), encoded by Asbog_RS09805 and Asbog_RS11790.
- ATP + L-Aspartate + Citrulline <-> PPi + AMP + 2 H+ + L-Argininosuccinate in the cytosol. L-Citrulline:L-aspartate ligase (AMP-forming) (EC 6.3.4.5), encoded by Asbog_RS08085.
- L-Argininosuccinate <-> L-Arginine + Fumarate in the cytosol. 2-(Nomega-L-arginino)succinate arginine-lyase (fumarate-forming) (EC 4.3.2.1), encoded by argH.
- L-Aspartate <-> NH3 + Fumarate in the cytosol. L-Aspartate ammonia-lyase (EC 3.5.1.38, 4.3.1.1), encoded by Asbog_RS13295.

Subsystem: Alanine, aspartate and glutamate metabolism